Reactions with no subsystem in Neisseria meningitidis serogroup A / serotype 4A (strain Z2491) (part 4 of 4)
Subsystem of Path2Models BMID000000141916, a genome-scale metabolic model of Neisseria meningitidis serogroup A / serotype 4A (strain Z2491). It holds 568 reactions and 294 genes.

- H2O + methyl (-)-jasmonate ⇌ H(+) + methanol + jasmonate in the intracellular. MNXR62209_i (EC 3.1.1.1), encoded by MetaCyc_GI3Q_1380_MONOMER.
- H(+) + methanol + indole-3-acetate ⇌ methyl indole-3-acetate + H2O in the intracellular. MNXR21002_i (EC 3.1.1.1), encoded by MetaCyc_GI3Q_1380_MONOMER.
- (6S)-5,6,7,8-tetrahydrofolate + N-formylmethionyl-tRNA(fMet) ⇌ 10-formyltetrahydrofolate(2-) + L-methionyl-tRNA(fMet) in the intracellular. MNXR62026_i (EC 2.1.2.9), encoded by MetaCyc_GI3Q_160_MONOMER.
- H(+) + HSO(3)(-) ⇌ HSO(3)(-) in the intracellular. MNXR23192_i, no gene assigned.
- thioredoxin + ribonucleoside diphosphate ⇌ thioredoxin disulfide + H2O + 2'-deoxyribonucleoside diphosphate in the intracellular. 2'-Deoxyribonucleoside diphosphate:oxidized-thioredoxin 2'-oxidoreductase (EC 1.17.4.1), encoded by MetaCyc_GI3Q_1364_MONOMER or MetaCyc_GI3Q_1367_MONOMER.
- thioredoxin ⇌ thioredoxin disulfide + 2 e(-) in the intracellular. MNXR64198_i, no gene assigned.
- thioredoxin + a protein-L-methionine-(S)-S-oxide ⇌ thioredoxin disulfide + H2O + L-methionine zwitterion in the intracellular. MNXR63596_i (EC 1.8.4.11), encoded by MetaCyc_GI3Q_281_MONOMER.
- H2O + a protein with N-terminal methionine ⇌ L-methionine zwitterion + a peptide in the intracellular. MNXR61744_i (EC 3.4.11.18), encoded by MetaCyc_GI3Q_323_MONOMER.
- protein polypeptide chain ⇌ a peptide in the intracellular. MNXR61742_i (EC 3.4.11.15, 3.4.11.20, 3.4.11.21, 3.4.11.3, 3.4.11.6, 3.4.18.1, 3.4.21.-, 3.4.21.1, 3.4.21.10, 3.4.21.100, 3.4.21.102, 3.4.21.103, 3.4.21.106, 3.4.21.107, 3.4.21.108, 3.4.21.109, 3.4.21.112, 3.4.21.117, 3.4.21.118, 3.4.21.12, 3.4.21.19, 3.4.21.2, 3.4.21.20, 3.4.21.25, 3.4.21.26, 3.4.21.3, 3.4.21.34, 3.4.21.35, 3.4.21.36, 3.4.21.37, 3.4.21.39, 3.4.21.4, 3.4.21.48, 3.4.21.49, 3.4.21.50, 3.4.21.53, 3.4.21.57, 3.4.21.59, 3.4.21.61, 3.4.21.62, 3.4.21.63, 3.4.21.64, 3.4.21.65, 3.4.21.66, 3.4.21.67, 3.4.21.70, 3.4.21.71, 3.4.21.76, 3.4.21.78, 3.4.21.79, 3.4.21.80, 3.4.21.81, 3.4.21.82, 3.4.21.90, 3.4.21.91, 3.4.21.92, 3.4.21.93, 3.4.21.94, 3.4.21.96, 3.4.21.97, 3.4.21.99, 3.4.22.1, 3.4.22.10, 3.4.22.15, 3.4.22.16, 3.4.22.2, 3.4.22.25, 3.4.22.27, 3.4.22.3, 3.4.22.30, 3.4.22.31, 3.4.22.32, 3.4.22.33, 3.4.22.34, 3.4.22.35, 3.4.22.37, 3.4.22.38, 3.4.22.39, 3.4.22.41, 3.4.22.42, 3.4.22.43, 3.4.22.44, 3.4.22.46, 3.4.22.47, 3.4.22.48, 3.4.22.50, 3.4.22.51, 3.4.22.52, 3.4.22.6, 3.4.22.67, 3.4.22.7, 3.4.22.8, 3.4.23.1, 3.4.23.12, 3.4.23.16, 3.4.23.18, 3.4.23.19, 3.4.23.2, 3.4.23.20, 3.4.23.21, 3.4.23.22, 3.4.23.23, 3.4.23.24, 3.4.23.25, 3.4.23.26, 3.4.23.28, 3.4.23.29, 3.4.23.3, 3.4.23.30, 3.4.23.31, 3.4.23.32, 3.4.23.34, 3.4.23.40, 3.4.23.41, 3.4.23.42, 3.4.23.44, 3.4.23.47, 3.4.23.49, 3.4.23.5, 3.4.24.1, 3.4.24.11, 3.4.24.12, 3.4.24.15, 3.4.24.17, 3.4.24.18, 3.4.24.20, 3.4.24.21, 3.4.24.22, 3.4.24.23, 3.4.24.24, 3.4.24.25, 3.4.24.26, 3.4.24.27, 3.4.24.28, 3.4.24.29, 3.4.24.30, 3.4.24.31, 3.4.24.33, 3.4.24.34, 3.4.24.35, 3.4.24.36, 3.4.24.37, 3.4.24.38, 3.4.24.39, 3.4.24.40, 3.4.24.41, 3.4.24.42, 3.4.24.43, 3.4.24.44, 3.4.24.45, 3.4.24.46, 3.4.24.47, 3.4.24.48, 3.4.24.49, 3.4.24.50, 3.4.24.51, 3.4.24.52, 3.4.24.53, 3.4.24.54, 3.4.24.6, 3.4.24.60, 3.4.24.61, 3.4.24.62, 3.4.24.63, 3.4.24.65, 3.4.24.66, 3.4.24.67, 3.4.24.69, 3.4.24.72, 3.4.24.73, 3.4.24.74, 3.4.24.78, 3.4.24.81, 3.4.24.83, 3.4.24.85, 3.4.25.1, 5.3.4.1), encoded by MetaCyc_GI3Q_293_MONOMER or MetaCyc_GI3Q_663_MONOMER or MetaCyc_GI3Q_1622_MONOMER or MetaCyc_GI3Q_1767_MONOMER or MetaCyc_GI3Q_1386_MONOMER or MetaCyc_GI3Q_1279_MONOMER or MetaCyc_GI3Q_545_MONOMER.
- 5-L-glutamyl amino acid + a peptide ⇌ a (5-L-glutamyl)-L-peptide + an L-amino acid in the intracellular. MNXR61958_i (EC 2.3.2.2), encoded by MetaCyc_GI3Q_1154_MONOMER.
- H2O + protein polypeptide chain ⇌ an L-amino acid + a peptide in the intracellular. MNXR61741_i (EC 3.4.11.-, 3.4.11.13, 3.4.11.22, 3.4.11.23), encoded by MetaCyc_GI3Q_1489_MONOMER.
- H2O + a peptide ⇌ an L-amino acid + a peptide in the intracellular. MNXR61739_i (EC 3.4.11.1, 3.4.11.14, 3.4.11.16, 3.4.11.9, 3.4.16.5, 3.4.17.1, 3.4.17.18, 3.4.17.19), encoded by MetaCyc_GI3Q_1489_MONOMER or MetaCyc_GI3Q_1602_MONOMER.
- L-proline + a peptide ⇌ a L-prolyl peptide + H2O in the intracellular. MNXR61747_i (EC 3.4.11.5), encoded by MetaCyc_GI3Q_1039_MONOMER.
- H2O + protein polypeptide chain ⇌ a peptide in the intracellular. MNXR61807_i (EC 3.4.24.-, 3.4.24.55, 3.4.24.76, 3.4.24.77), encoded by MetaCyc_GI3Q_293_MONOMER or MetaCyc_GI3Q_1622_MONOMER or MetaCyc_GI3Q_1767_MONOMER.
- oligopeptide ⇌ a peptide in the intracellular. MNXR61783_i (EC 3.4.21.83, 3.4.24.16, 3.4.24.70), encoded by MetaCyc_GI3Q_293_MONOMER or MetaCyc_GI3Q_1622_MONOMER or MetaCyc_GI3Q_1767_MONOMER or MetaCyc_GI3Q_46_MONOMER.
- H2O + a peptide with a leader sequence ⇌ a leader sequence + a peptide in the intracellular. MNXR61786_i (EC 3.4.21.89), encoded by MetaCyc_GI3Q_903_MONOMER.
- a peptide ⇌ a fibrin in the intracellular. MNXR61781_i (EC 3.4.21.7), encoded by MetaCyc_GI3Q_837_MONOMER.
- H2O + a O-sialoglycoprotein ⇌ a peptide in the intracellular. MNXR61809_i (EC 3.4.24.57), encoded by MetaCyc_GI3Q_620_MONOMER.
- H2O + peptidoglycan ⇌ N-acetylmuramate + a peptide in the intracellular. MNXR61806_i (EC 3.4.24.32, 3.5.1.28), encoded by MetaCyc_GI3Q_1355_MONOMER or MetaCyc_GI3Q_1866_MONOMER.
- (2S)-2-isopropylmalate(2-) ⇌ (2R,3S)-3-isopropylmalate(2-) in the intracellular. 3-isopropylmalate dehydratase (EC 4.2.1.33), encoded by NMA1450 or NMA1452 or MetaCyc_GI3Q_1322_MONOMER or MetaCyc_GI3Q_1324_MONOMER.
- DNA combined with exogenous DNA to form a recombinational junction ⇌ resolution of recombinational junction formation of two intact strands in the intracellular. MNXR19655_i (EC 3.1.22.4), encoded by MetaCyc_GI3Q_1291_MONOMER or MetaCyc_GI3Q_1481_MONOMER.
- ATP + double-stranded DNA ⇌ a negatively supercoiled DNA + ADP + phosphate in the intracellular. MNXR61838_i (EC 5.99.1.3), encoded by MetaCyc_GI3Q_48_MONOMER or MetaCyc_GI3Q_1455_MONOMER.
- a negatively supercoiled DNA ⇌ a relaxed DNA in the intracellular. MNXR20040_i (EC 5.99.1.2), encoded by MetaCyc_GI3Q_1649_MONOMER or MetaCyc_GI3Q_1784_MONOMER or MetaCyc_GI3Q_153_MONOMER.
- acetoacetate + butanoyl-CoA ⇌ butyrate + acetoacetyl-CoA in the intracellular. MNXR61623_i (EC 2.8.3.9), no gene assigned.
- a (R)-3-hydroxycerotoyl-[acp] ⇌ a trans-hexacos-2-enoyl-[acp] + H2O in the intracellular. MNXR20822_i (EC 2.3.1.-), no gene assigned.
- H2O + benzyl-6-hydroxy-2-cyclohexene-on-oyl ⇌ H(+) + benzyl alcohol + 6-hydroxy-2-cyclohexen-one-carboxylate in the intracellular. MNXR22022_i (EC 3.1.1.1), encoded by MetaCyc_GI3Q_1380_MONOMER.
- H2O + salicyl-6-hydroxy-2-cyclohexene-on-oyl ⇌ H(+) + salicyl alcohol + 6-hydroxy-2-cyclohexen-one-carboxylate in the intracellular. MNXR22021_i (EC 3.1.1.1), encoded by MetaCyc_GI3Q_1380_MONOMER.
- H(+) + dTDP + alpha-D-FucNAc4-(1->4)-beta-D-ManNAcA-(1->4)-D-GlcNAc-undecaprenyl diphosphate ⇌ beta-D-ManNAcA-(1->4)-alpha-D-GlcNAc-1-diphospho-ditrans,octacis-undecaprenol + dTDP-4-acetamido-4,6-dideoxy-D-galactose in the intracellular. MNXR61951_i (EC 2.4.1.-), no gene assigned.
- an AP(apurinic or apyrimidinic) site created by glycosylic bond cleavage ⇌ a damaged DNA (purine or pyrimidine) in the intracellular. MNXR24139_i (EC 3.2.2.23), encoded by MetaCyc_GI3Q_1370_MONOMER.
- beta-D-glucose 1-phosphate(2-) ⇌ alpha-D-glucose 1-phosphate(2-) in the intracellular. MNXR37313_i, no gene assigned.
- linear maltodextrin + phosphate ⇌ linear maltodextrin + alpha-D-glucose 1-phosphate(2-) in the intracellular. 1,4-alpha-D-Glucan:orthophosphate alpha-D-glucosyltransferase (EC 2.4.1.1), encoded by MetaCyc_GI3Q_874_MONOMER.
- phosphate + alpha-D-glucose ⇌ alpha-D-glucose 1-phosphate(2-) + alpha-D-glucose in the intracellular. MNXR63885_i (EC 2.4.1.1), encoded by MetaCyc_GI3Q_874_MONOMER.
- H2O + alpha-maltotriose ⇌ beta-maltose + alpha-D-glucose in the intracellular. MNXR39720_i (EC 3.2.1.20), no gene assigned.
- beta-D-glucose + beta-D-glucose 1-phosphate(2-) ⇌ beta-maltose + phosphate in the intracellular. MNXR37183_i (EC 2.4.1.8), encoded by MetaCyc_GI3Q_1934_MONOMER.
- beta-D-glucose + alpha-maltotetraose ⇌ alpha-maltotriose + beta-maltose in the intracellular. MNXR39730_i (EC 2.4.1.25), no gene assigned.
- alpha-maltotriose + alpha-D-glucose 1-phosphate(2-) ⇌ alpha-maltotetraose + phosphate in the intracellular. MNXR39737_i (EC 2.4.1.1), encoded by MetaCyc_GI3Q_874_MONOMER.
- alpha-maltotetraose + alpha-D-glucose 1-phosphate(2-) ⇌ glycogen + phosphate in the intracellular. MNXR37145_i (EC 2.4.1.1), encoded by MetaCyc_GI3Q_874_MONOMER.
- limit dextrin + alpha-D-glucose 1-phosphate(2-) ⇌ glycogen + phosphate in the intracellular. MNXR61973_i (EC 2.4.1.1), encoded by MetaCyc_GI3Q_874_MONOMER.
- H2O + limit dextrin ⇌ alpha-maltotetraose + a debranched limit dextrin in the intracellular. MNXR63884_i (EC 3.2.1.33), no gene assigned.
- alpha-D-glucose 1-phosphate(2-) ⇌ a debranched limit dextrin + phosphate in the intracellular. MNXR37839_i (EC 2.4.1.1), encoded by MetaCyc_GI3Q_874_MONOMER.
- beta-D-glucose + a debranched limit dextrin ⇌ a limit dextrin with short branches + H2O in the intracellular. MNXR19762_i (EC 3.2.1.33), no gene assigned.
- limit dextrin ⇌ a limit dextrin with short branches in the intracellular. MNXR63669_i (EC 2.4.1.25), no gene assigned.
- a linear malto-oligosaccharide + phosphate ⇌ a linear malto-oligosaccharide + alpha-D-glucose 1-phosphate(2-) in the intracellular. MNXR37560_i (EC 2.4.1.1), encoded by MetaCyc_GI3Q_874_MONOMER.
- a long-linear glucan + phosphate ⇌ a long-linear glucan + alpha-D-glucose 1-phosphate(2-) in the intracellular. MNXR37629_i (EC 2.4.1.1), encoded by MetaCyc_GI3Q_874_MONOMER.
- H2O + alpha-D-glucose 1-phosphate(2-) ⇌ D-glucopyranose + phosphate in the intracellular. D-Glucose-1-phosphate phosphohydrolase (EC 3.1.3.10), no gene assigned.
- a (R)-3-hydroxylignoceroyl-[acp] ⇌ a trans-tetracos-2-enoyl-[acp] + H2O in the intracellular. MNXR24544_i (EC 2.3.1.-), no gene assigned.
- a (R)-3-hydroxyarachidoyl-[acp] ⇌ a trans-eicos-2-enoyl-[acp] + H2O in the intracellular. MNXR24494_i (EC 2.3.1.-), no gene assigned.
- a cis-Δ3-decenoyl-[acp] ⇌ a trans-Δ2-decenoyl-[acp] in the intracellular. MNXR20037_i (EC 5.3.3.14), no gene assigned.
- H2O + a protein-L-tyrosine phosphate ⇌ a [protein]-L-tyrosine + phosphate in the intracellular. MNXR20666_i (EC 3.1.3.48), encoded by MetaCyc_GI3Q_1341_MONOMER.
- peptidylproline (ω = 180) ⇌ peptidylproline (ω = 0) in the intracellular. MNXR49336_i (EC 5.2.1.8), encoded by MetaCyc_GI3Q_1567_MONOMER or MetaCyc_GI3Q_1600_MONOMER or MetaCyc_GI3Q_2042_MONOMER or MetaCyc_GI3Q_265_MONOMER or MetaCyc_GI3Q_927_MONOMER or MetaCyc_GI3Q_1286_MONOMER or MetaCyc_GI3Q_1338_MONOMER.
- glycolaldehyde + 2-amino-6-(hydroxymethyl)-7,8-dihydropteridin-4-ol ⇌ 7,8-dihydromonapterin in the intracellular. MNXR62226_i (EC 4.1.2.25), encoded by MetaCyc_GI3Q_1160_MONOMER.
- (6R)-5,10-methenyltetrahydrofolate + ADP + phosphate ⇌ (6S)-5-formyltetrahydrofolate(2-) + ATP in the intracellular. MNXR2316_i (EC 6.3.3.2), no gene assigned.
- H(+) + serine zwitterion + phosphate ⇌ H(+) + O-phosphonatooxyserine(2-) + H2O in the intracellular. MNXR56429_i (EC 3.1.3.3), encoded by MetaCyc_GI3Q_1091_MONOMER.
- ADP + single-stranded DNA + phosphate ⇌ a supercoiled duplex DNA + ATP in the intracellular. MNXR63871_i, encoded by MetaCyc_GI3Q_415_MONOMER or MetaCyc_GI3Q_632_MONOMER or MetaCyc_GI3Q_1021_MONOMER or MetaCyc_GI3Q_1508_MONOMER or MetaCyc_GI3Q_2036_MONOMER or MetaCyc_GI3Q_2049_MONOMER.
- a peptidoglycan dimer (meso-diaminopimelate containing) + 2 H2O ⇌ a peptidoglycan with D,D cross-links (meso-diaminopimelate containing) + 2 D-alanine zwitterion + Undecaprenyl diphosphate in the intracellular. MNXR62348_i (EC 3.4.16.4), encoded by MetaCyc_GI3Q_1013_MONOMER.
- H(+) + a peptidoglycan with D,D cross-link (S. aureus) + 4 D-alanine zwitterion + Undecaprenyl diphosphate ⇌ 2 a peptidoglycan dimer (S. aureus) + 3 H2O in the intracellular. MNXR62278_i (EC 3.4.16.4), encoded by MetaCyc_GI3Q_1013_MONOMER.
- D-alanine zwitterion + a N-acetylglucosamine--N-acetylmuramyl-(tetrapeptide) pyrophosphoryl-undecaprenol ⇌ a lipid II + H2O in the intracellular. MNXR19851_i (EC 3.4.16.4), encoded by MetaCyc_GI3Q_1013_MONOMER.
- H(+) + a peptidoglycan with D,D cross-link (E. faecium) + 4 D-alanine zwitterion + Undecaprenyl diphosphate ⇌ 2 a peptidoglycan dimer (E. faeciums) + 3 H2O in the intracellular. MNXR62358_i (EC 3.4.16.4), encoded by MetaCyc_GI3Q_1013_MONOMER.
- undecaprenyldiphosphonato-N-acetyl-(N-acetylglucosaminyl)muramoyl-L-alanyl-gamma-D-glutamyl-L-lysyl-D-alanyl-D-alanine + peptidoglycan ⇌ peptidoglycan + Undecaprenyl diphosphate in the intracellular. MNXR61525_i (EC 2.4.1.129), no gene assigned.
- H(+) + a peptidoglycan dimer (meso-diaminopimelate containing) + Undecaprenyl diphosphate ⇌ 2 N-acetylmuramoyl-L-alanyl-D-glutamyl-meso-2,6-diaminopimelyl-D-alanyl-D-alanine-diphosphoundecaprenyl-N-acetylglucosamine in the intracellular. MNXR63920_i (EC 2.4.1.129), encoded by MetaCyc_GI3Q_1962_MONOMER.
- H2O + 1,6-anhydro-N-acetyl-beta-muramate + ATP ⇌ H(+) + N-acetyl-beta-muramate 6-phosphate + ADP in the intracellular. ATP:1,6-anhydro-N-acetylmuramate 6-phosphotransferase (EC 2.7.1.170), encoded by MetaCyc_GI3Q_1945_MONOMER.
- H(+) + guanosine 3',5'-bis(diphosphate) + AMP ⇌ ATP + GDP(2-) in the intracellular. MNXR55552_i (EC 2.7.6.5), encoded by MetaCyc_GI3Q_1831_MONOMER.
- H2O + dGDP + an oxidized NrdH glutaredoxin-like protein ⇌ GDP(2-) + a reduced NrdH glutaredoxin-like protein in the intracellular. MNXR63988_i (EC 1.17.4.-), no gene assigned.
- H2O + dADP + an oxidized NrdH glutaredoxin-like protein ⇌ ADP + a reduced NrdH glutaredoxin-like protein in the intracellular. MNXR63987_i (EC 1.17.4.-), no gene assigned.
- CDP + an oxidized NrdH glutaredoxin-like protein ⇌ H2O + dCDP + a reduced NrdH glutaredoxin-like protein in the intracellular. MNXR62119_i (EC 1.17.4.-), no gene assigned.
- UDP + a reduced NrdH glutaredoxin-like protein ⇌ H2O + dUDP + an oxidized NrdH glutaredoxin-like protein in the intracellular. MNXR63986_i (EC 1.17.4.-), no gene assigned.
- H2O + Asn-tRNA(Asn) ⇌ 2 H(+) + L-asparagine zwitterion + tRNA(Asn) in the intracellular. MNXR62606_i (EC 3.1.1.29), encoded by MetaCyc_GI3Q_930_MONOMER.
- H2O + N-substituted aminoacyl-tRNA ⇌ an N-substituted amino acid + polynucleotide in the intracellular. MNXR61873_i (EC 3.1.1.29), encoded by MetaCyc_GI3Q_930_MONOMER.
- polynucleotide ⇌ tRNA containing 5,6-dihydrouridine in the intracellular. MNXR63853_i, encoded by MetaCyc_GI3Q_1972_MONOMER.
- Leu-tRNA(Leu) + protein polypeptide chain ⇌ L-leucyl-protein + polynucleotide in the intracellular. L-Leucyl-tRNA:protein leucyltransferase (EC 2.3.2.6), encoded by MetaCyc_GI3Q_58_MONOMER.
- an insertion sequence element IS30 ⇌ an insertion sequence IS30 with integrated transposon in the intracellular. MNXR24206_i (EC 2.7.7.-), encoded by MetaCyc_GI3Q_684_MONOMER or MetaCyc_GI3Q_1094_MONOMER or MetaCyc_GI3Q_1137_MONOMER or MetaCyc_GI3Q_1456_MONOMER or MetaCyc_GI3Q_1647_MONOMER or MetaCyc_GI3Q_1726_MONOMER.
- single-stranded DNA ⇌ a short RNA Segment in the intracellular. MNXR63873_i (EC 2.7.7.-), encoded by MetaCyc_GI3Q_1581_MONOMER.
- a DNA segment ⇌ a DNA segment in reverse orientation in the intracellular. MNXR24194_i (EC 5.99.1.-), encoded by MetaCyc_GI3Q_554_MONOMER or MetaCyc_GI3Q_891_MONOMER or MetaCyc_GI3Q_1506_MONOMER.
- DNA with G-A mismatch ⇌ DNA with removed adenine mismatch leaving an AP site in the intracellular. MNXR24146_i, encoded by MetaCyc_GI3Q_1467_MONOMER.
- a peptidoglycan polymer ⇌ a peptidoglycan polymer with GlcNAc end + a peptidoglycan polymer with 1,6-anhydromuropeptide end in the intracellular. MNXR24217_i (EC 3.2.1.-), encoded by MetaCyc_GI3Q_1355_MONOMER.
- AMP + RNase II substrate with no poly-A tail ⇌ RNase II poly-A substrate mRNA in the intracellular. MNXR24324_i (EC 3.1.13.1), encoded by MetaCyc_GI3Q_1257_MONOMER.
- H(+) + UDP-N-acetylmuramoyl-L-alanyl-D-gamma-glutamyl-meso-2,6-diaminoheptanedioate(4-) + ADP + phosphate ⇌ ATP + UDP-N-acetyl-alpha-D-muramate + L-Ala-D-Glu-meso-A2pm in the intracellular. MNXR56026_i (EC 6.3.2.-), encoded by MetaCyc_GI3Q_1240_MONOMER.
- a DNA containing a apyrimidinic site ⇌ a damaged DNA pyrimidine in the intracellular. MNXR24138_i (EC 4.2.99.18), encoded by MetaCyc_GI3Q_664_MONOMER.
- a 3'-terminal unsaturated sugar + a 5'-phosphopolynucleotide ⇌ a DNA containing abasic site in the intracellular. MNXR20028_i (EC 4.2.99.18), encoded by MetaCyc_GI3Q_664_MONOMER.
- N-acetyl-beta-D-glucosamine + 1,6-anhydro-N-acetyl-beta-muramate ⇌ N-acetyl-β-D-glucosamine(anhydrous)-N-acetylmuramate + H2O in the intracellular. MNXR63890_i (EC 3.2.1.52), encoded by MetaCyc_GI3Q_661_MONOMER.
- GlcNAc-1,6-anhMurNAc-L-Ala-γ-D-Glu-DAP-D-Ala + H2O ⇌ N-acetyl-β-D-glucosamine(anhydrous)-N-acetylmuramate + L-alanyl-gamma-D-glutamyl-meso-diaminopimelate-D-alanine in the intracellular. MNXR24228_i (EC 3.5.1.28), encoded by MetaCyc_GI3Q_802_MONOMER or MetaCyc_GI3Q_1355_MONOMER or MetaCyc_GI3Q_1866_MONOMER.
- H2O + an N-acetyl-D-galactosalaminyl-[glycoprotein] ⇌ Polysaccharide + N-acetyl-beta-D-galactosamine in the intracellular. MNXR62415_i (EC 3.2.1.52), encoded by MetaCyc_GI3Q_661_MONOMER.
- sn-glycerol 1-phosphate(2-) + a diacylglycerol prolipoprotein ⇌ a prolipoprotein + sn-glycerol 3-phosphate(2-) in the intracellular. MNXR63856_i, encoded by MetaCyc_GI3Q_1169_MONOMER.
- a prolipoprotein + H2O ⇌ a cleaved lipoprotein signal peptide + lipoprotein in the intracellular. MNXR61799_i (EC 3.4.23.36), encoded by MetaCyc_GI3Q_586_MONOMER.
- hexadecanedioyl-CoA: C37H60N7O19P3S + sn-glycerol 3-phosphate(2-) ⇌ CoA + 1-C16:0-DCA-2-LPA: C19H35O9P in the intracellular. RXN-13805, encoded by MetaCyc_GI3Q_513_MONOMER.
- H2O + beta-D-GlcpNAc-(1->4)-beta-D-GlcpNAc-(1->4)-beta-D-GlcpNAc ⇌ N-acetyl-D-glucosamine + N,N'-diacetylchitobiose in the intracellular. MNXR62645_i (EC 3.2.1.52), encoded by MetaCyc_GI3Q_661_MONOMER.
- an N-acetyl-β-D-hexosaminide + H2O ⇌ an N-acetyl-β-D-hexosamine + A in the intracellular. MNXR61712_i (EC 3.2.1.52), encoded by MetaCyc_GI3Q_661_MONOMER.
- H2O + peptidoglycan D-alanyl-DAP crosslink ⇌ peptidoglycan tetrapeptide, glycan chain 1 + peptidoglycan tetrapeptide, glycan chain 2 in the intracellular. MNXR49853_i (EC 3.4.-.-), encoded by MetaCyc_GI3Q_889_MONOMER.
- ATP + protein polypeptide chain ⇌ a phosphoprotein + ADP in the intracellular. ATP:protein phosphotransferase (EC 2.7.1.13, 2.7.11.1, 2.7.11.10, 2.7.11.11, 2.7.11.12, 2.7.11.13, 2.7.11.17, 2.7.11.21, 2.7.11.22, 2.7.11.24, 2.7.11.25, 2.7.11.30, 2.7.11.8, 2.7.11.9, 2.7.12.1, 2.7.12.2), encoded by MetaCyc_GI3Q_874_MONOMER.
- a tRNA pseudouridine32 ⇌ a tRNA uridine32 in the intracellular. MNXR9193_i (EC 5.4.99.28), encoded by MetaCyc_GI3Q_840_MONOMER.
- a 23S rRNA pseudouridine2457 ⇌ a 23S rRNA uridine2457 in the intracellular. MNXR9197_i (EC 5.4.99.20), encoded by MetaCyc_GI3Q_840_MONOMER.
- a pseudouridine2605 in 23S rRNA ⇌ a 23S rRNA uridine2605 in the intracellular. MNXR9199_i (EC 5.4.99.22), encoded by MetaCyc_GI3Q_840_MONOMER.
- a 23S rRNA pseudouridine955/2504/2580 ⇌ a 23S rRNA uridine955/2504/2580 in the intracellular. MNXR21745_i (EC 5.4.99.24), encoded by MetaCyc_GI3Q_840_MONOMER.
- a 23S rRNA pseudouridine2604 ⇌ a uridine2604 in 23S rRNA in the intracellular. MNXR9198_i (EC 5.4.99.21), encoded by MetaCyc_GI3Q_840_MONOMER.
- a 23S rRNA pseudouridine1911/1915/1917 ⇌ a 23S rRNA uridine1911/1915/1917 in the intracellular. MNXR21744_i (EC 5.4.99.23), encoded by MetaCyc_GI3Q_840_MONOMER.
- H(+) + 3-isopropenyl-6-oxoheptanoate ⇌ 7-hydroxy-4-isopropenyl-7-methyloxepan-2-one in the intracellular. MNXR24096_i (EC 1.14.13.105), no gene assigned.
- (S)-4,5-dihydroxypentane-2,3-dione ⇌ (2S,4S)-2-methyl-2,4-dihydroxydihydrofuran-3-one in the intracellular. MNXR20792_i, no gene assigned.
- H2O + (2S,4S)-2-methyl-2,4-dihydroxydihydrofuran-3-one ⇌ (2S,4S)-2-methyl-2,3,3,4-tetrahydroxytetrahydrofuran in the intracellular. MNXR20794_i, no gene assigned.
- 2-acylglycerol ⇌ a monoacylglycerol in the intracellular. MNXR63184_i, no gene assigned.
- phosphate + propanoyl-CoA ⇌ CoA + propanoyl phosphate in the intracellular. MNXR62082_i (EC 2.3.1.-), encoded by MetaCyc_GI3Q_777_MONOMER.
- (S)-4,5-dihydroxypentane-2,3-dione ⇌ (2R,4S)-2-methyl-2,4-dihydroxydihydrofuran-3-one in the intracellular. MNXR62124_i, no gene assigned.
- H2O + (2R,4S)-2-methyl-2,4-dihydroxydihydrofuran-3-one ⇌ (2R,4S)-2-methyltetrahydrofuran-2,3,3,4-tetrol in the intracellular. MNXR62125_i, no gene assigned.
- 2-Hydroxy-2,4-pentadienoate ⇌ (3Z)-2-oxopent-3-enoate in the intracellular. MNXR63002_i, no gene assigned.
- H(+) + alpha-D-hexose 1-phosphate(2-) + ribonucleoside diphosphate ⇌ a nucleotide diphosphate-aldose + phosphate in the intracellular. MNXR57105_i (EC 2.7.7.37), encoded by MetaCyc_GI3Q_578_MONOMER.
- H(+) + UDP + beta-L-arabinose 1-phosphate(2-) ⇌ UDP-L-arabinose(2-) + phosphate in the intracellular. MNXR63330_i (EC 2.7.7.37), encoded by MetaCyc_GI3Q_578_MONOMER.
- sedoheptulose 7-phosphate(2-) ⇌ D-glycero-D-manno-heptose 7-phosphate in the intracellular. D-glycero-beta-D-manno-heptose-7-phosphate aldose-ketose-isomerase (EC 5.3.1.28), encoded by MetaCyc_GI3Q_326_MONOMER.
- H(+) + D-glycero-beta-D-manno-heptose 1,7-bisphosphate + ADP ⇌ D-glycero-D-manno-heptose 7-phosphate + ATP in the intracellular. MNXR58824_i (EC 2.7.1.167), no gene assigned.
- fragments of immunoglobulin A ⇌ an immunoglobulin A + H2O in the intracellular. MNXR61782_i (EC 3.4.21.72), encoded by MetaCyc_GI3Q_436_MONOMER.
- H(+) + heptosyl-Kdo2-lipid IVA + ADP ⇌ (KDO)2-lipid IVA + ADP-L-glycero-beta-D-manno-heptose in the intracellular. MNXR24189_i, encoded by MetaCyc_GI3Q_234_MONOMER.
- H(+) + ADP + (heptosyl)2-Kdo2-lipid A ⇌ ADP-L-glycero-beta-D-manno-heptose + heptosyl-Kdo2-lipid A in the intracellular. MNXR37951_i (EC 2.-.-.-), encoded by MetaCyc_GI3Q_1572_MONOMER.
- 2 H(+) + ADP-L-glycero-beta-D-manno-heptose + Kdo2-lipid A(6-) ⇌ ADP + heptosyl-Kdo2-lipid A in the intracellular. MNXR37953_i (EC 2.4.-.-), encoded by MetaCyc_GI3Q_234_MONOMER.
- H(+) + ADP + lipid A-core ⇌ ADP-L-glycero-beta-D-manno-heptose + galactosyl-(glucosyl)3-(heptosyl)3-Kdo2-lipid A-bisphosphate in the intracellular. MNXR37961_i (EC 2.4.-.-), no gene assigned.
- H(+) + UDP + galactosyl-(glucosyl)3-(heptosyl)3-Kdo2-lipid A-bisphosphate ⇌ UDP-D-glucose(2-) + galactosyl-(glucosyl)2-(heptosyl)3-Kdo2-lipid A-bisphosphate in the intracellular. MNXR63881_i (EC 2.4.1.58), no gene assigned.
- H(+) + UDP + galactosyl-(glucosyl)2-(heptosyl)3-Kdo2-lipid A-bisphosphate ⇌ UDP-D-glucose(2-) + galactosyl-glucosyl-(heptosyl)3-Kdo2-lipid A-bisphosphate in the intracellular. MNXR63880_i (EC 2.4.1.73), no gene assigned.
- H(+) + UDP + galactosyl-glucosyl-(heptosyl)3-Kdo2-lipid A-bisphosphate ⇌ UDP-alpha-D-galactose + glucosyl-(heptosyl)3-Kdo2-lipid A-bisphosphate in the intracellular. MNXR63879_i (EC 2.4.1.44), no gene assigned.
- H(+) + ADP + glucosyl-(heptosyl)3-Kdo2-lipid A-bisphosphate ⇌ ATP + glucosyl-(heptosyl)3-Kdo2-lipid A-phosphate in the intracellular. MNXR37957_i (EC 2.7.1.-), no gene assigned.
- H(+) + ADP + glucosyl-(heptosyl)3-Kdo2-lipid A-phosphate ⇌ ADP-L-glycero-beta-D-manno-heptose + glucosyl-(heptosyl)2-Kdo2-lipid A-phosphate in the intracellular. MNXR37956_i (EC 2.4.-.-), no gene assigned.
- H(+) + ADP + glucosyl-(heptosyl)2-Kdo2-lipid A-phosphate ⇌ ATP + glucosyl-(heptosyl)2-Kdo2-lipid A in the intracellular. MNXR37955_i (EC 2.7.1.-), no gene assigned.
- H(+) + UDP + glucosyl-(heptosyl)2-Kdo2-lipid A ⇌ UDP-D-glucose(2-) + (heptosyl)2-Kdo2-lipid A in the intracellular. MNXR63878_i (EC 2.4.1.-), no gene assigned.
- cellulose + UDP ⇌ cellulose + UDP-D-glucose(2-) in the intracellular. MNXR61899_i (EC 2.4.1.12), encoded by MetaCyc_GI3Q_1802_MONOMER.
- a tRNA pseudouridine38-40 ⇌ a tRNA uridine38-40 in the intracellular. MNXR48354_i (EC 5.4.99.12), encoded by MetaCyc_GI3Q_381_MONOMER.
- cyclobutadipyrimidine ⇌ DNA-Adjacent-Pyrimidines in the intracellular. MNXR61929_i (EC 4.1.99.3), encoded by MetaCyc_GI3Q_2033_MONOMER.
- H(+) + alpha-D-galactose 1-phosphate(2-) + ADP ⇌ ATP + alpha-D-galactose in the intracellular. MNXR20373_i (EC 2.7.1.6), no gene assigned.
- beta-D-galactose ⇌ alpha-D-galactose in the intracellular. MNXR8754_i (EC 5.1.3.3, 5.1.3.-), encoded by MetaCyc_GI3Q_1935_MONOMER.
- 2 H2O + acetaldehyde ⇌ hydrogen peroxide + ethanol in the intracellular. MNXR1047_i (EC 1.11.1.6), encoded by MetaCyc_GI3Q_44_MONOMER.
- H2O + phosphatidylglycerophosphate (1-octadecenoyl(9Z), 2-palmitoyl) ⇌ phosphate + 1-18:1-2-16:0-phosphatidylglycerol in the intracellular. MNXR62919_i (EC 3.1.3.27), encoded by MetaCyc_GI3Q_1938_MONOMER.
- double-stranded DNA ⇌ a 5'-phosphooligonucleotide in the intracellular. MNXR63859_i (EC 3.1.11.5), encoded by MetaCyc_GI3Q_1281_MONOMER or MetaCyc_GI3Q_921_MONOMER or MetaCyc_GI3Q_1817_MONOMER.
- 3-methyladenine + a DNA containing a purinic site ⇌ a DNA with alkylated adenine + H2O in the intracellular. MNXR24216_i (EC 3.2.2.20), encoded by MetaCyc_GI3Q_1774_MONOMER.
- glycine + L-tyrosine zwitterion + L-aspartate(1-) + L-lysinium(1+) + L-threonine zwitterion + L-isoleucine zwitterion + L-leucine zwitterion + L-valine zwitterion + L-argininium(1+) + L-asparagine zwitterion + glutamate(1-) + L-glutamine zwitterion + L-proline + L-histidine zwitterion + L-alanine zwitterion + L-serine + L-cysteine zwitterion + L-methionine zwitterion + L-phenylalanine + L-tryptophan zwitterion + AMP + GMP(3-) + CMP + UMP(2-) + dAMP + dGMP(2-) + dCMP(2-) + dTMP + glycogen + ATP → ADP + phosphate + biomass in the biomass. BIOMASS_REACTION, no gene assigned.
- polypeptide ⇌ 2 polypeptide in the intracellular. MNXR19827_i (EC 3.4.11.-, 3.4.11.2, 3.4.21.-), encoded by MetaCyc_GI3Q_1478_MONOMER or MetaCyc_GI3Q_663_MONOMER.
- H2O + beta-D-fructofuranoside ⇌ beta-D-fructofuranose + beta-D-fructofuranoside in the intracellular. MNXR63848_i (EC 3.2.1.26), encoded by MetaCyc_GI3Q_1647_MONOMER.
- beta-D-fructofuranose + beta-D-glucose 6-phosphate(2-) ⇌ sucrose 6(F)-phosphate(2-) + H2O in the intracellular. MNXR19759_i (EC 3.2.1.26), encoded by MetaCyc_GI3Q_1647_MONOMER.
- H2O + long chain polyphosphate ⇌ long chain polyphosphate + phosphate in the intracellular. MNXR20341_i (EC 3.6.1.11), encoded by MetaCyc_GI3Q_1527_MONOMER.
- ATP + long chain polyphosphate ⇌ long chain polyphosphate + ADP in the intracellular. MNXR20651_i (EC 2.7.4.1), encoded by MetaCyc_GI3Q_526_MONOMER.